Starch and sucrose metabolism in Bacillus mycoides
Subsystem of KBase model GCF_000832605.1, a genome-scale metabolic model of Bacillus mycoides. It holds 7 reactions and 7 genes.
The model file names no subsystems; reactions are grouped by the subsystem or pathway that their identifiers have in BiGG, VMH, KEGG or MetaCyc, so a group may be only a fragment of its pathway.

reaction | equation | compartment | EC | gene rule | PMID
ATP:alpha-D-glucose-1-phosphate adenylyltransferase | ATP + Glucose-1-phosphate ⇌ PPi + ADPglucose | cytosol | 2.7.7.27 | BG05_RS07595 and BG05_RS07590 | -
cellobiose glucohydrolase | H2O + CELB → 2 beta-D-Glucose | cytosol | 3.2.1.21 | BG05_RS13105 | -
alpha,alpha-Trehalose-6-phosphate phosphoglucohydrolase | H2O + Trehalose 6-phosphate ⇌ D-Glucose + D-glucose-6-phosphate | cytosol | 3.2.1.122, 3.2.1.93 | BG05_RS28010 | -
Maltodextrin glucosidase (maltotriose) | H2O + Amylotriose ⇌ D-Glucose + Maltose | cytosol | 2.4.1.8, 3.2.1.20 | BG05_RS11825 | -
maltose glucohydrolase | H2O + Maltose → 2 D-Glucose | cytosol | 3.2.1.20 | BG05_RS11825 or BG05_RS02390 | -
CTP:alpha-D-glucose-1-phosphate cytidylyltransferase | CTP + Glucose-1-phosphate ⇌ PPi + CDP-glucose | cytosol | 2.7.7.33 | BG05_RS14935 | -
cellobiose glucohydrolase | H2O + CELB → 2 D-Glucose | cytosol | 3.2.1.21, 3.2.1.74 | BG05_RS13105 | -